One subsystem of 652.6 (emmamglass/ProbioticsAndWomensHealth), a genome-scale metabolic model of Aeromonas schubertii: 35 reactions and 59 genes.
The model file names no subsystems; reactions are grouped by the subsystem or pathway that their identifiers have in BiGG, VMH, KEGG or MetaCyc, so a group may be only a fragment of its pathway.
Identifiers like asr:WL1483_3517 are KEGG genes, often of other species, which seem to stand in for this genome's matching genes.

reaction | equation | compartment | EC | gene rule | PMID
3-PGK | 3-Phosphoglycerate + ATP <-> 1,3-Bisphospho-D-glycerate + ADP | cytosol | 2.7.2.3 | asr:WL1483_3517 or dsd:GD606_04755 | -
3-phosphoglyceraldehyde dehydrogenase | NAD + Phosphate + Glyceraldehyde3-phosphate <-> NADH + H+ + 1,3-Bisphospho-D-glycerate | cytosol | 1.2.1.12, 1.2.1.59 | asr:WL1483_676 or asr:WL1483_3095 | -
Enzyme N6-(Dihydrolipoyl)Lysine:Nad+ Oxidoreductase; Dihydrolipoyl Dehydrogenase | NAD + Dihydrolipoamide-E <-> Enzyme N6-(lipoyl)lysine + NADH + H+ | cytosol | 1.8.1.4 | dru:Desru_3401 or asr:WL1483_2426 | -
ALCOHOL-DEHYDROG-RXN | Ethanol + NAD <-> NADH + H+ + Acetaldehyde | cytosol | 1.1.1.1, 1.1.1.71 | reh:H16_B1699 or asr:WL1483_3637 or asr:WL1483_1561 or gao:A2G06_10135 or asa:ASA_2860 | -
Aldehyde Dehydrogenase, Putative / Antiquitin, Putative | H2O + NADP + Acetaldehyde <-> NADPH + Acetate + 2 H+ | cytosol | 1.2.1.3, 1.2.1.4, 1.2.1.5 | asr:WL1483_282 | -
Acetate--Coa Ligase (Adp-Forming) | ATP + CoA + Acetate <-> ADP + Phosphate + Acetyl-CoA | cytosol | 6.2.1.13 | tag:Tagg_0726 | -
DIHYDLIPACETRANS-RXN | Acetyl-CoA + Dihydrolipoamide <-> S-Acetyldihydrolipoamide + CoA | cytosol | 2.3.1.12 | asr:WL1483_2950 or asr:WL1483_2204 | -
2-(alpha-Hydroxyethyl)thiamine diphosphate:lipoamide | Lipoamide + 2-Hydroxyethyl-ThPP <-> TPP + S-Acetyldihydrolipoamide | cytosol | 1.2.4.1 | asr:WL1483_305 or asr:WL1483_242 or asr:WL1483_2434 | -
pyruvate dehydrogenase E1 component alpha subunit | Pyruvate + TPP + H+ -> CO2 + 2-Hydroxyethyl-ThPP | cytosol | 1.2.4.1, 2.2.1.6, 4.1.1.1 | asr:WL1483_1907 or asr:WL1483_248 or asr:WL1483_3006 or asr:WL1483_305 or avr:B565_3014 or asr:WL1483_242 or asr:WL1483_218 or rub:GBA63_11955 or asr:WL1483_2434 | -
pyruvate synthase | CoA + Pyruvate + 2 Oxidizedferredoxin <-> CO2 + Acetyl-CoA + H+ + 2 Reducedferredoxin | cytosol | 1.2.7.-, 1.2.7.1 | asr:WL1483_3102 | -
Acetyl-Coa Synthetase | ATP + CoA + Acetate -> PPi + AMP + Acetyl-CoA + H+ | cytosol | 6.2.1.1 | hyb:Q5W_03760 or asr:WL1483_628 | -
Aldehyde Dehydrogenase, Putative (Aldh) | H2O + NAD + Acetaldehyde <-> NADH + Acetate + 2 H+ | cytosol | 1.2.1.3, 1.2.1.5 | bxe:Bxe_A0172 | -
2-Phospho-D-glycerate 2,3-phosphomutase | 3-Phosphoglycerate <-> 2-Phospho-D-glycerate | cytosol | 5.4.2.1, 5.4.2.11, 5.4.2.12 | asr:WL1483_1142 or ael:NCTC12917_02209 or cma:Cmaq_0729 | -
14-3-2-protein | 2-Phospho-D-glycerate <-> H2O + Phosphoenolpyruvate | cytosol | 4.2.1.11 | asr:WL1483_795 or pfla:Pflav_081640 | -
ATP:pyruvate 2-O-phosphotransferase | ADP + Phosphoenolpyruvate + H+ <-> ATP + Pyruvate | cytosol | 2.7.1.40 | asr:WL1483_1451 or asr:WL1483_3584 | -
Gtp:Oxaloacetate Carboxy-Lyase (Adding Gtp;Phosphoenolpyruvate-Forming) | Oxaloacetate + GTP <-> CO2 + GDP + Phosphoenolpyruvate | cytosol | 4.1.1.32 | tbz:BK011_03200 | -
ATP:oxaloacetate carboxy-lyase (transphosphorylating) | ATP + Oxaloacetate <-> ADP + CO2 + Phosphoenolpyruvate | cytosol | 4.1.1.49 | asr:WL1483_532 | -
Protein-N(pai)-phosphohistidine:sugar N(pai)-phosphotransferase | Salicin + Protein N-pros-phosphohistidine <-> Salicin-6P + Protein histidine | cytosol | 2.7.1.69 | asr:WL1483_2319 | -
Salicin 6-phosphate glucohydrolase | Salicin-6P + H2O <-> Saligenin + beta-D-Glucose 6-phosphate | cytosol | 3.2.1.86 | asr:WL1483_3903 | -
Glucose-6-Phosphate Isomerase | D-glucose-6-phosphate <-> beta-D-Glucose 6-phosphate | cytosol | 5.1.3.15, 5.3.1.9 | asr:WL1483_707 or slm:BIZ42_09255 or splb:SFPGR_17730 or asr:WL1483_1037 | -
Glucokinase | beta-D-Glucose + ATP <-> ADP + H+ + beta-D-Glucose 6-phosphate | cytosol | 2.7.1.1, 2.7.1.2 | atm:ANT_08960 or care:LT85_3322 or pmo:Pmob_0855 or asr:WL1483_2442 or myl:C3E77_01360 | -
Arbutin 6-phosphate glucohydrolase | Arbutin-6P + H2O <-> Quinol + beta-D-Glucose 6-phosphate | cytosol | 3.2.1.86 | asr:WL1483_3903 | -
Glucose-6-Phosphate Isomerase | beta-D-Glucose 6-phosphate <-> D-fructose-6-phosphate | cytosol | 5.3.1.9 | asr:WL1483_1037 | -
Protein-N(pai)-phosphohistidine:sugar N(pai)-phosphotransferase | Protein N-pros-phosphohistidine + ALPHA-D-GLUCOSE <-> Protein histidine + 6-O-phosphonato-alpha-D-glucopyranose | cytosol | 2.7.1.69 | asr:WL1483_2319 or asr:WL1483_1649 or asr:WL1483_512 | -
Protein-N(pai)-phosphohistidine:sugar N(pai)-phosphotransferase | Ursin + Protein N-pros-phosphohistidine <-> Arbutin-6P + Protein histidine | cytosol | 2.7.1.69 | asr:WL1483_2319 | -
ATP:alpha-D-glucose 6-phosphotransferase | ATP + ALPHA-D-GLUCOSE <-> 6-O-phosphonato-alpha-D-glucopyranose + ADP + H+ | cytosol | 2.7.1.1, 2.7.1.2 | atm:ANT_08960 or care:LT85_3322 or pmo:Pmob_0855 or asr:WL1483_2442 or myl:C3E77_01360 | -
RXN-6182 | 6-O-phosphonato-alpha-D-glucopyranose <-> 6-O-phosphonato-beta-D-fructofuranose | cytosol | 5.3.1.9 | asr:WL1483_1037 | -
D-fructose 1,6-diphosphatase | 1,6-di-O-phosphonato-beta-D-fructofuranose + H2O <-> 6-O-phosphonato-beta-D-fructofuranose + Phosphate | cytosol | 3.1.3.11 | asr:WL1483_2657 or asr:WL1483_2111 | -
6-phosphofructokinase | ATP + 6-O-phosphonato-beta-D-fructofuranose <-> ADP + H+ + 1,6-di-O-phosphonato-beta-D-fructofuranose | cytosol | 2.7.1.11 | asr:WL1483_3646 | -
1,6-Diphosphofructose aldolase | 1,6-di-O-phosphonato-beta-D-fructofuranose <-> Glycerone-phosphate + Glyceraldehyde3-phosphate | cytosol | 4.1.2.13 | asr:WL1483_4196 | -
Triosephosphate Isomerase | Glyceraldehyde3-phosphate <-> Glycerone-phosphate | cytosol | 5.3.1.1 | asr:WL1483_2327 | -
Phosphoglucomutase | Glucose-1-phosphate <-> D-glucose-6-phosphate | cytosol | 5.4.2.2, 5.4.2.5 | asr:WL1483_1049 or salx:SALLE_v1c03860 | -
Alpha-D-Glucose-1-Phosphate Phosphohydrolase | H2O + Glucose-1-phosphate -> Phosphate + ALPHA-D-GLUCOSE | cytosol | 3.1.3.10 | cbe:Cbei_4415 | -
Itp:Oxaloacetate Carboxy-Lyase (Adding Itp; Phosphoenolpyruvate-Forming) | Oxaloacetate + ITP -> CO2 + Phosphoenolpyruvate + IDP | cytosol | 4.1.1.32 | tbz:BK011_03200 | -
Aldose 1-epimerase | D-Glucose <-> beta-D-Glucose | cytosol | 5.1.3.3 | asr:WL1483_3267 | -

Subsystem: Glycolysis / Gluconeogenesis